One subsystem of ec042 (PaulineGHG/aucomana), a genome-scale metabolic model of an organism or community that the file does not name: 4 reactions and 16 genes.

reaction | equation | compartment | EC | gene rule | PMID
5'-nucleotidase | GMP + H2O -> guanosine + phosphate | cytosol | - | (EC042_4316) or (EC042_0520) or (EC042_2938) or (EC042_4870) or (EC042_2532) or (EC042_0703) | -
guanosine hydrolase | guanosine + H2O -> D-ribofuranose + guanine | cytosol | - | (EC042_0032) or (EC042_2395) | -
guanine deaminase | H+ + H2O + guanine -> ammonium + xanthine | cytosol | - | EC042_3095 | -
xanthine dehydrogenase | NAD+ + xanthine + H2O <-> urate + NADH + H+ | cytosol | - | (EC042_3077) or (EC042_3078) or (EC042_3086) or (EC042_3079) or (EC042_0316) or (EC042_0315) or (EC042_0314) | -

Subsystem: guanosine nucleotides degradation II